# Biosynthesis of cofactors - Zymomonas mobilis subsp. mobilis ATCC 29191
KEGG pathway zmb01240
Organism: Zymomonas mobilis subsp. mobilis ATCC 29191 (Prokaryotes > Bacteria > Alphaproteobacteria > Zymomonas)
Genes are placed on KEGG's reference pathway by orthology. The organism may not use every step.
Class: Pathway map

[Pimeloyl-ACP biosynthesis, BioC-BioH pathway, malonyl-ACP => pimeloyl-ACP (module M00572, complete in this genome)]
1. Malonyl-[acyl-carrier protein] => Malonyl-[acp] methyl ester. S-Adenosyl-L-methionine + Malonyl-[acyl-carrier protein] <=> S-Adenosyl-L-homocysteine + Malonyl-[acp] methyl ester (R09543, EC 2.1.1.197). Catalysed by malonyl-CoA O-methyltransferase: ZZ6_1235.
2. Malonyl-[acp] methyl ester => 3-Ketoglutaryl-[acp] methyl ester. Malonyl-[acp] methyl ester + Malonyl-[acyl-carrier protein] <=> 3-Ketoglutaryl-[acp] methyl ester + CO2 + Acyl-carrier protein (R10115, EC 2.3.1.179). Catalysed by 3-oxoacyl-[acyl-carrier-protein] synthase II: ZZ6_0067.
3. 3-Ketoglutaryl-[acp] methyl ester => 3-Hydroxyglutaryl-[acp] methyl ester. 3-Ketoglutaryl-[acp] methyl ester + NADPH + H+ <=> 3-Hydroxyglutaryl-[acp] methyl ester + NADP+ (R10116, EC 1.1.1.100). Catalysed by 3-oxoacyl-[acyl-carrier protein] reductase: ZZ6_0112.
4. 3-Hydroxyglutaryl-[acp] methyl ester => Enoylglutaryl-[acp] methyl ester. 3-Hydroxyglutaryl-[acp] methyl ester <=> Enoylglutaryl-[acp] methyl ester + H2O (R10117, EC 4.2.1.59). Catalysed by 3-hydroxyacyl-[acyl-carrier-protein] dehydratase: ZZ6_0182.
5. Enoylglutaryl-[acp] methyl ester => Glutaryl-[acp] methyl ester. Enoylglutaryl-[acp] methyl ester + NADPH + H+ <=> Glutaryl-[acp] methyl ester + NADP+ (R10118, EC 1.3.1.10). Catalysed by enoyl-[acyl-carrier protein] reductase I: ZZ6_1425.
6. Glutaryl-[acp] methyl ester => 3-Ketopimeloyl-[acp] methyl ester. Glutaryl-[acp] methyl ester + Malonyl-[acyl-carrier protein] <=> 3-Ketopimeloyl-[acp] methyl ester + CO2 + Acyl-carrier protein (R10119, EC 2.3.1.179). Catalysed by 3-oxoacyl-[acyl-carrier-protein] synthase II: ZZ6_0067.
7. 3-Ketopimeloyl-[acp] methyl ester => 3-Hydroxypimeloyl-[acp] methyl ester. 3-Ketopimeloyl-[acp] methyl ester + NADPH + H+ <=> 3-Hydroxypimeloyl-[acp] methyl ester + NADP+ (R10120, EC 1.1.1.100). Catalysed by 3-oxoacyl-[acyl-carrier protein] reductase: ZZ6_0112.
8. 3-Hydroxypimeloyl-[acp] methyl ester => Enoylpimeloyl-[acp] methyl ester. 3-Hydroxypimeloyl-[acp] methyl ester <=> Enoylpimeloyl-[acp] methyl ester + H2O (R10121, EC 4.2.1.59). Catalysed by 3-hydroxyacyl-[acyl-carrier-protein] dehydratase: ZZ6_0182.
9. Enoylpimeloyl-[acp] methyl ester => Pimeloyl-[acyl-carrier protein] methyl ester. Enoylpimeloyl-[acp] methyl ester + NADPH + H+ <=> Pimeloyl-[acyl-carrier protein] methyl ester + NADP+ (R10122, EC 1.3.1.10). Catalysed by enoyl-[acyl-carrier protein] reductase I: ZZ6_1425.
10. Pimeloyl-[acyl-carrier protein] methyl ester => Pimeloyl-[acyl-carrier protein]. Pimeloyl-[acyl-carrier protein] methyl ester + H2O <=> Pimeloyl-[acyl-carrier protein] + Methanol (R09725, EC 3.1.1.85). Catalysed by pimeloyl-[acyl-carrier protein] methyl ester esterase: ZZ6_1234.

[NAD biosynthesis, aspartate => quinolinate => NAD (module M00115, complete in this genome)]
1. L-Aspartate => Iminoaspartate. L-Aspartate + Oxygen <=> Iminoaspartate + Hydrogen peroxide (R00481, EC 1.4.3.16). Catalysed by L-aspartate oxidase: ZZ6_1061.
2. Iminoaspartate => Quinolinate. Quinolinate + 2 H2O + Orthophosphate <=> Iminoaspartate + Glycerone phosphate (R04292, EC 2.5.1.72). Catalysed by quinolinate synthase: ZZ6_1276.
3. Quinolinate => Nicotinate D-ribonucleotide. Nicotinate D-ribonucleotide + Diphosphate + CO2 <=> Quinolinate + 5-Phospho-alpha-D-ribose 1-diphosphate (R03348, EC 2.4.2.19). Catalysed by nicotinate-nucleotide pyrophosphorylase (carboxylating): ZZ6_1277.
4. Nicotinate D-ribonucleotide => Deamino-NAD+. ATP + Nicotinate D-ribonucleotide <=> Diphosphate + Deamino-NAD+ (R03005, EC 2.7.7.18). Catalysed by nicotinate-nucleotide adenylyltransferase: ZZ6_1453.
5. Deamino-NAD+ => NAD+. ATP + Deamino-NAD+ + Ammonia <=> AMP + Diphosphate + NAD+ (R00189, EC 6.3.1.5). Catalysed by NAD+ synthase: ZZ6_0401.

[Coenzyme A biosynthesis, pantothenate => CoA (module M00120, complete in this genome)]
1. Pantothenate => D-4'-Phosphopantothenate. ATP + Pantothenate <=> ADP + D-4'-Phosphopantothenate (R03018, EC 2.7.1.33). Catalysed by type III pantothenate kinase: ZZ6_1280.
2. D-4'-Phosphopantothenate => (R)-4'-Phosphopantothenoyl-L-cysteine. CTP + D-4'-Phosphopantothenate + L-Cysteine <=> CMP + Diphosphate + (R)-4'-Phosphopantothenoyl-L-cysteine (R04231, EC 6.3.2.5). Catalysed by phosphopantothenoylcysteine decarboxylase / phosphopantothenate---cysteine ligase: ZZ6_0142.
3. (R)-4'-Phosphopantothenoyl-L-cysteine => Pantetheine 4'-phosphate. (R)-4'-Phosphopantothenoyl-L-cysteine <=> Pantetheine 4'-phosphate + CO2 (R03269, EC 4.1.1.36). Catalysed by phosphopantothenoylcysteine decarboxylase / phosphopantothenate---cysteine ligase: ZZ6_0142.
4. Pantetheine 4'-phosphate => Dephospho-CoA. ATP + Pantetheine 4'-phosphate <=> Diphosphate + Dephospho-CoA (R03035, EC 2.7.7.3). Catalysed by pantetheine-phosphate adenylyltransferase: ZZ6_0440.
5. Dephospho-CoA => CoA. ATP + Dephospho-CoA <=> ADP + CoA (R00130, EC 2.7.1.24). Catalysed by dephospho-CoA kinase: ZZ6_1155.

[Biotin biosynthesis, pimeloyl-ACP/CoA => biotin (module M00123, complete in this genome)]
1. Pimeloyl-[acyl-carrier protein] => 8-Amino-7-oxononanoate. Pimeloyl-[acyl-carrier protein] + L-Alanine <=> 8-Amino-7-oxononanoate + Acyl-carrier protein + CO2 (R10124, EC 2.3.1.47). Catalysed by 8-amino-7-oxononanoate synthase: ZZ6_0074, ZZ6_1233.
2. New starting compound: Pimeloyl-CoA => 8-Amino-7-oxononanoate. Pimeloyl-CoA + L-Alanine <=> 8-Amino-7-oxononanoate + CoA + CO2 (R03210, EC 2.3.1.47). Catalysed by 8-amino-7-oxononanoate synthase: ZZ6_0074, ZZ6_1233.
3. 8-Amino-7-oxononanoate => 7,8-Diaminononanoate. S-Adenosyl-L-methionine + 8-Amino-7-oxononanoate <=> S-Adenosyl-4-methylthio-2-oxobutanoate + 7,8-Diaminononanoate (R03231, EC 2.6.1.62). Catalysed by adenosylmethionine---8-amino-7-oxononanoate aminotransferase: ZZ6_1232.
4. 7,8-Diaminononanoate => Dethiobiotin. ATP + 7,8-Diaminononanoate + CO2 <=> ADP + Orthophosphate + Dethiobiotin (R03182, EC 6.3.3.3). Catalysed by dethiobiotin synthetase: ZZ6_1235.
5. Dethiobiotin => Biotin. Dethiobiotin + Sulfur donor + 2 S-Adenosyl-L-methionine + 2 e- + 2 H+ <=> Biotin + 2 L-Methionine + 2 5'-Deoxyadenosine (R01078, EC 2.8.1.6). Catalysed by biotin synthase: ZZ6_1129.

[C1-unit interconversion, prokaryotes (module M00140, complete in this genome)]
1. Tetrahydrofolate => 5,10-Methylenetetrahydrofolate. 5,10-Methylenetetrahydrofolate + Glycine + H2O <=> Tetrahydrofolate + L-Serine (R00945, EC 2.1.2.1). Catalysed by glycine hydroxymethyltransferase: ZZ6_0132.
2. 5,10-Methylenetetrahydrofolate <=> 5,10-Methenyltetrahydrofolate. 5,10-Methylenetetrahydrofolate + NADP+ <=> 5,10-Methenyltetrahydrofolate + NADPH (R01220, EC 1.5.1.5). Catalysed by methylenetetrahydrofolate dehydrogenase (NADP+) / methenyltetrahydrofolate cyclohydrolase: ZZ6_0387.
3. 5,10-Methenyltetrahydrofolate <=> 10-Formyltetrahydrofolate. 5,10-Methenyltetrahydrofolate + H2O <=> 10-Formyltetrahydrofolate + H+ (R01655, EC 3.5.4.9). Catalysed by methylenetetrahydrofolate dehydrogenase (NADP+) / methenyltetrahydrofolate cyclohydrolase: ZZ6_0387.
4. 10-Formyltetrahydrofolate => Tetrahydrofolate. Tetrahydrofolate + Formate + ATP <=> ADP + Orthophosphate + 10-Formyltetrahydrofolate (R00943, EC 6.3.4.3). Catalysed by formate--tetrahydrofolate ligase: ZZ6_0806.

[Lipoic acid biosynthesis, plants and bacteria, octanoyl-ACP => dihydrolipoyl-E2/H (module M00881, complete in this genome)]
1. Octanoyl-[acp] => [Lipoyl-carrier protein E2]-N6-octanoyl-L-lysine. Octanoyl-[acp] + Lipoyl-carrier protein E2 <=> [Lipoyl-carrier protein E2]-N6-octanoyl-L-lysine + Acyl-carrier protein (R12427, EC 2.3.1.181). Catalysed by lipoyl(octanoyl) transferase: ZZ6_0048.
2. [Lipoyl-carrier protein E2]-N6-octanoyl-L-lysine => Enzyme N6-(dihydrolipoyl)lysine. [Lipoyl-carrier protein E2]-N6-octanoyl-L-lysine + [Fe-S] cluster scaffold protein carrying a [4Fe-4S]2+ cluster + 2 S-Adenosyl-L-methionine + 2 Reduced [2Fe-2S] ferredoxin + 8 H+ <=> Enzyme N6-(dihydrolipoyl)lysine + [Fe-S] cluster scaffold protein + 2 Hydrogen sulfide + 4 Fe2+ + 2 L-Methionine + 2 5'-Deoxyadenosine + 2 Oxidized [2Fe-2S] ferredoxin (R12423, EC 2.8.1.8). Catalysed by lipoyl synthase: ZZ6_0196.
3. From the substrate of step 1: Octanoyl-[acp] => [Glycine cleavage system H]-N6-octanoyl-L-lysine. Octanoyl-[acp] + Glycine cleavage system H <=> [Glycine cleavage system H]-N6-octanoyl-L-lysine + Acyl-carrier protein (R12428, EC 2.3.1.181). Catalysed by lipoyl(octanoyl) transferase: ZZ6_0048.
4. [Glycine cleavage system H]-N6-octanoyl-L-lysine => Dihydrolipoylprotein. [Glycine cleavage system H]-N6-octanoyl-L-lysine + [Fe-S] cluster scaffold protein carrying a [4Fe-4S]2+ cluster + 2 S-Adenosyl-L-methionine + 2 Reduced [2Fe-2S] ferredoxin + 8 H+ <=> Dihydrolipoylprotein + [Fe-S] cluster scaffold protein + 2 Hydrogen sulfide + 4 Fe2+ + 2 L-Methionine + 2 5'-Deoxyadenosine + 2 Oxidized [2Fe-2S] ferredoxin (R12424, EC 2.8.1.8). Catalysed by lipoyl synthase: ZZ6_0196.

[Glutathione biosynthesis, glutamate => glutathione (module M00118, complete in this genome)]
1. L-Glutamate => gamma-L-Glutamyl-L-cysteine. ATP + L-Glutamate + L-Cysteine <=> ADP + Orthophosphate + gamma-L-Glutamyl-L-cysteine (R00894, EC 6.3.2.2). Catalysed by glutamate---cysteine ligase: ZZ6_1544.
2. gamma-L-Glutamyl-L-cysteine => Glutathione. ATP + gamma-L-Glutamyl-L-cysteine + Glycine <=> ADP + Orthophosphate + Glutathione (R00497, EC 6.3.2.3). Catalysed by glutathione synthase: ZZ6_1237.

[Heme biosynthesis, plants and bacteria, glutamate => heme (module M00121, partly present)]
1. L-Glutamate => L-Glutamyl-tRNA(Glu). tRNA(Glu) + L-Glutamate + ATP <=> L-Glutamyl-tRNA(Glu) + Diphosphate + AMP (R05578, EC 6.1.1.17). Catalysed by glutamyl-tRNA synthetase: ZZ6_0400, ZZ6_1211.
2. L-Glutamyl-tRNA(Glu) => (S)-4-Amino-5-oxopentanoate. Reaction R04109. No gene is listed for this step.
3. (S)-4-Amino-5-oxopentanoate => 5-Aminolevulinate. Reaction R02272. No gene is listed for this step.
4. 5-Aminolevulinate => Porphobilinogen. 2 5-Aminolevulinate <=> Porphobilinogen + 2 H2O (R00036, EC 4.2.1.24). Catalysed by porphobilinogen synthase: ZZ6_1268.
5. Porphobilinogen => Hydroxymethylbilane. 4 Porphobilinogen + H2O <=> Hydroxymethylbilane + 4 Ammonia (R00084, EC 2.5.1.61). Catalysed by hydroxymethylbilane synthase: ZZ6_1247.
6. Hydroxymethylbilane => Uroporphyrinogen III. Hydroxymethylbilane <=> Uroporphyrinogen III + H2O (R03165, EC 4.2.1.75). Catalysed by uroporphyrinogen-III synthase: ZZ6_1248.
7. Uroporphyrinogen III => Coproporphyrinogen III. Uroporphyrinogen III <=> Coproporphyrinogen III + 4 CO2 (R03197, EC 4.1.1.37). Catalysed by uroporphyrinogen decarboxylase: ZZ6_1191.
8. Coproporphyrinogen III => Protoporphyrinogen IX. Coproporphyrinogen III + Oxygen <=> Protoporphyrinogen IX + 2 CO2 + 2 H2O (R03220, EC 1.3.3.3). Catalysed by coproporphyrinogen III oxidase: ZZ6_0352. Alternatively: Coproporphyrinogen III + 2 S-Adenosyl-L-methionine <=> Protoporphyrinogen IX + 2 CO2 + 2 L-Methionine + 2 5'-Deoxyadenosine (R06895, EC 1.3.98.3). Catalysed by oxygen-independent coproporphyrinogen III oxidase: ZZ6_1708.
9. Protoporphyrinogen IX => Protoporphyrin. Protoporphyrinogen IX + 3 Acceptor <=> Protoporphyrin + 3 Reduced acceptor (R12605, EC 1.3.99.-). Catalysed by protoporphyrinogen IX oxidase: ZZ6_1192.
10. Protoporphyrin => Heme. Protoporphyrin + Fe2+ <=> Heme + 2 H+ (R00310, EC 4.98.1.1). Catalysed by protoporphyrin/coproporphyrin ferrochelatase: ZZ6_0931.

[Riboflavin biosynthesis, plants and bacteria, GTP => riboflavin/FMN/FAD (module M00125, partly present)]
1. GTP => 2,5-Diamino-6-(5-phospho-D-ribosylamino)pyrimidin-4(3H)-one. GTP + 4 H2O <=> Formate + 2,5-Diamino-6-(5-phospho-D-ribosylamino)pyrimidin-4(3H)-one + 2 Orthophosphate (R00425, EC 3.5.4.25). Catalysed by GTP cyclohydrolase II: ZZ6_1419; 3,4-dihydroxy 2-butanone 4-phosphate synthase / GTP cyclohydrolase II: ZZ6_0791.
2. 2,5-Diamino-6-(5-phospho-D-ribosylamino)pyrimidin-4(3H)-one => 5-Amino-6-(5'-phosphoribosylamino)uracil. 2,5-Diamino-6-(5-phospho-D-ribosylamino)pyrimidin-4(3H)-one + H2O <=> 5-Amino-6-(5'-phosphoribosylamino)uracil + Ammonia (R03459, EC 3.5.4.26). Catalysed by diaminohydroxyphosphoribosylaminopyrimidine deaminase / 5-amino-6-(5-phosphoribosylamino)uracil reductase: ZZ6_0789.
3. 5-Amino-6-(5'-phosphoribosylamino)uracil => 5-Amino-6-(5'-phospho-D-ribitylamino)uracil. 5-Amino-6-(5'-phospho-D-ribitylamino)uracil + NADP+ <=> 5-Amino-6-(5'-phosphoribosylamino)uracil + NADPH + H+ (R03458, EC 1.1.1.193). Catalysed by diaminohydroxyphosphoribosylaminopyrimidine deaminase / 5-amino-6-(5-phosphoribosylamino)uracil reductase: ZZ6_0789.
4. 5-Amino-6-(5'-phospho-D-ribitylamino)uracil => 5-Amino-6-(1-D-ribitylamino)uracil. Reaction R07280. No gene is listed for this step.
5. New starting compound: D-Ribulose 5-phosphate => L-3,4-Dihydroxybutan-2-one 4-phosphate. D-Ribulose 5-phosphate <=> L-3,4-Dihydroxybutan-2-one 4-phosphate + Formate (R07281, EC 4.1.99.12). Catalysed by 3,4-dihydroxy 2-butanone 4-phosphate synthase / GTP cyclohydrolase II: ZZ6_0791.
6. 5-Amino-6-(1-D-ribitylamino)uracil + L-3,4-Dihydroxybutan-2-one 4-phosphate => 6,7-Dimethyl-8-(D-ribityl)lumazine. 5-Amino-6-(1-D-ribitylamino)uracil + L-3,4-Dihydroxybutan-2-one 4-phosphate <=> 6,7-Dimethyl-8-(D-ribityl)lumazine + 2 H2O + Orthophosphate (R04457, EC 2.5.1.78). Catalysed by 6,7-dimethyl-8-ribityllumazine synthase: ZZ6_0792.
7. 6,7-Dimethyl-8-(D-ribityl)lumazine => Riboflavin. 2 6,7-Dimethyl-8-(D-ribityl)lumazine <=> Riboflavin + 5-Amino-6-(1-D-ribitylamino)uracil (R00066, EC 2.5.1.9). Catalysed by riboflavin synthase: ZZ6_0790.
8. Riboflavin => FMN. ATP + Riboflavin <=> ADP + FMN (R00549, EC 2.7.1.26). Catalysed by riboflavin kinase / FMN adenylyltransferase: ZZ6_0918.
9. FMN => FAD. ATP + FMN <=> Diphosphate + FAD (R00161, EC 2.7.7.2). Catalysed by riboflavin kinase / FMN adenylyltransferase: ZZ6_0918.

[Tetrahydrofolate biosynthesis, mediated by ribA and trpF, GTP => THF (module M00840, partly present)]
1. GTP => 2,5-Diamino-6-(5-phospho-D-ribosylamino)pyrimidin-4(3H)-one. Reaction R00425 (ZZ6_1419, ZZ6_0791), as in step 1 of module M00125.
2. 2,5-Diamino-6-(5-phospho-D-ribosylamino)pyrimidin-4(3H)-one => Dihydroneopterin phosphate. Reaction R11072. No gene is listed for this step.
3. Dihydroneopterin phosphate => 7,8-Dihydroneopterin. Reaction R04621. No gene is listed for this step.
4. 7,8-Dihydroneopterin => 6-(Hydroxymethyl)-7,8-dihydropterin. 7,8-Dihydroneopterin <=> Glycolaldehyde + 6-(Hydroxymethyl)-7,8-dihydropterin (R03504, EC 4.1.2.25). Catalysed by 7,8-dihydroneopterin aldolase/epimerase/oxygenase: ZZ6_0259.
5. 6-(Hydroxymethyl)-7,8-dihydropterin => 6-Hydroxymethyl-7,8-dihydropterin diphosphate. ATP + 6-(Hydroxymethyl)-7,8-dihydropterin <=> AMP + 6-Hydroxymethyl-7,8-dihydropterin diphosphate (R03503, EC 2.7.6.3). Catalysed by 2-amino-4-hydroxy-6-hydroxymethyldihydropteridine diphosphokinase: ZZ6_1468.
6. From the product of step 4: 6-(Hydroxymethyl)-7,8-dihydropterin => Dihydropteroate. 6-(Hydroxymethyl)-7,8-dihydropterin + 4-Aminobenzoate <=> Dihydropteroate + H2O (R03066, EC 2.5.1.15). Catalysed by dihydropteroate synthase: ZZ6_0304.
7. From the product of step 5: 6-Hydroxymethyl-7,8-dihydropterin diphosphate => Dihydropteroate. 6-Hydroxymethyl-7,8-dihydropterin diphosphate + 4-Aminobenzoate <=> Diphosphate + Dihydropteroate (R03067, EC 2.5.1.15). Catalysed by dihydropteroate synthase: ZZ6_0304.
8. Dihydropteroate => Dihydrofolate. ATP + Dihydropteroate + L-Glutamate <=> ADP + Orthophosphate + Dihydrofolate (R02237, EC 6.3.2.12, 6.3.2.17). Catalysed by dihydrofolate synthase / folylpolyglutamate synthase: ZZ6_0688.
9. Dihydrofolate <=> Tetrahydrofolate. Tetrahydrofolate + NAD+ <=> Dihydrofolate + NADH + H+ (R00936, EC 1.5.1.3). Catalysed by dihydrofolate reductase: ZZ6_0919. Alternatively: Tetrahydrofolate + NADP+ <=> Dihydrofolate + NADPH + H+ (R00939, EC 1.5.1.3). Catalysed by dihydrofolate reductase: ZZ6_0919.

[De novo pyrimidine biosynthesis, glutamine (+ PRPP) => UMP (module M00051, partly present)]
1. L-Glutamine => Carbamoyl phosphate. 2 ATP + L-Glutamine + HCO3- + H2O <=> 2 ADP + Orthophosphate + L-Glutamate + Carbamoyl phosphate (R00575, EC 6.3.5.5). Catalysed by carbamoyl-phosphate synthase large subunit: ZZ6_1497; carbamoyl-phosphate synthase small subunit: ZZ6_1496.
2. Carbamoyl phosphate => N-Carbamoyl-L-aspartate. Carbamoyl phosphate + L-Aspartate <=> Orthophosphate + N-Carbamoyl-L-aspartate (R01397, EC 2.1.3.2). Catalysed by aspartate carbamoyltransferase catalytic subunit: ZZ6_0499.
3. N-Carbamoyl-L-aspartate => (S)-Dihydroorotate. (S)-Dihydroorotate + H2O <=> N-Carbamoyl-L-aspartate (R01993, EC 3.5.2.3). Catalysed by dihydroorotase: ZZ6_0498, ZZ6_1428.
4. (S)-Dihydroorotate => Orotate. (S)-Dihydroorotate + NAD+ <=> Orotate + H+ + NADH (R01869, EC 1.3.1.14). Catalysed by dihydroorotate dehydrogenase (NAD+) catalytic subunit: ZZ6_1084.
5. Orotate + 5-Phospho-alpha-D-ribose 1-diphosphate => Orotidine 5'-phosphate. Orotidine 5'-phosphate + Diphosphate <=> Orotate + 5-Phospho-alpha-D-ribose 1-diphosphate (R01870, EC 2.4.2.10). Catalysed by orotate phosphoribosyltransferase: ZZ6_1411.
6. Orotidine 5'-phosphate => UMP. Orotidine 5'-phosphate <=> UMP + CO2 (R00965, EC 4.1.1.23). Catalysed by orotidine-5'-phosphate decarboxylase: ZZ6_0683.

[Ubiquinone biosynthesis, prokaryotes, chorismate (+ polyprenyl-PP) => ubiquinol (module M00117, partly present)]
1. Chorismate <=> 4-Hydroxybenzoate. Reaction R01302. No gene is listed for this step.
2. 4-Hydroxybenzoate + all-trans-Polyprenyl diphosphate => 4-Hydroxy-3-polyprenylbenzoate. all-trans-Polyprenyl diphosphate + 4-Hydroxybenzoate <=> 4-Hydroxy-3-polyprenylbenzoate + Diphosphate (R05000, EC 2.5.1.39). Catalysed by 4-hydroxybenzoate polyprenyltransferase: ZZ6_1662.
3. 4-Hydroxy-3-polyprenylbenzoate => 2-Polyprenylphenol. Reaction R04985. No gene is listed for this step.
4. 2-Polyprenylphenol => 2-Polyprenyl-6-hydroxyphenol. Reaction R08768. No gene is listed for this step.
5. 2-Polyprenyl-6-hydroxyphenol => 2-Polyprenyl-6-methoxyphenol. 2-Polyprenyl-6-hydroxyphenol + S-Adenosyl-L-methionine <=> 2-Polyprenyl-6-methoxyphenol + S-Adenosyl-L-homocysteine (R08769, EC 2.1.1.222). Catalysed by 2-polyprenyl-6-hydroxyphenyl methylase / 3-demethylubiquinone-9 3-methyltransferase: ZZ6_1461.
6. 2-Polyprenyl-6-methoxyphenol => 2-Methoxy-6-all-trans-polyprenyl-1,4-benzoquinol. 2-Polyprenyl-6-methoxyphenol + Oxygen <=> 2-Methoxy-6-all-trans-polyprenyl-1,4-benzoquinol + H2O (R12658, EC 1.14.13.-). Catalysed by 2-octaprenyl-6-methoxyphenol hydroxylase: ZZ6_1414.
7. 2-Methoxy-6-all-trans-polyprenyl-1,4-benzoquinol => 5-Methoxy-2-methyl-3-(all-trans-polyprenyl)benzene-1,4-diol. S-Adenosyl-L-methionine + 2-Methoxy-6-all-trans-polyprenyl-1,4-benzoquinol <=> S-Adenosyl-L-homocysteine + 5-Methoxy-2-methyl-3-(all-trans-polyprenyl)benzene-1,4-diol (R09737, EC 2.1.1.201). Catalysed by demethylmenaquinone methyltransferase / 2-methoxy-6-polyprenyl-1,4-benzoquinol methylase: ZZ6_0144.
8. 5-Methoxy-2-methyl-3-(all-trans-polyprenyl)benzene-1,4-diol => 3-Demethylubiquinol. 5-Methoxy-2-methyl-3-(all-trans-polyprenyl)benzene-1,4-diol + Reduced acceptor + Oxygen <=> 3-Demethylubiquinol + Acceptor + H2O (R12067, EC 1.14.99.60). Catalysed by 3-demethoxyubiquinol 3-hydroxylase: ZZ6_1447.
9. 3-Demethylubiquinol => Ubiquinol. S-Adenosyl-L-methionine + 3-Demethylubiquinol <=> S-Adenosyl-L-homocysteine + Ubiquinol (R12657, EC 2.1.1.64). Catalysed by 2-polyprenyl-6-hydroxyphenyl methylase / 3-demethylubiquinone-9 3-methyltransferase: ZZ6_1461.

[Siroheme biosynthesis, glutamyl-tRNA => siroheme (module M00846, partly present)]
1. L-Glutamyl-tRNA(Glu) => (S)-4-Amino-5-oxopentanoate. Reaction R04109. No gene is listed for this step.
2. (S)-4-Amino-5-oxopentanoate => 5-Aminolevulinate. Reaction R02272. No gene is listed for this step.
3. 5-Aminolevulinate => Porphobilinogen. Reaction R00036 (ZZ6_1268), as in step 4 of module M00121.
4. Porphobilinogen => Hydroxymethylbilane. Reaction R00084 (ZZ6_1247), as in step 5 of module M00121.
5. Hydroxymethylbilane => Uroporphyrinogen III. Reaction R03165 (ZZ6_1248), as in step 6 of module M00121.
6. Uroporphyrinogen III => Precorrin 2. 2 S-Adenosyl-L-methionine + Uroporphyrinogen III <=> 2 S-Adenosyl-L-homocysteine + Precorrin 2 (R03194, EC 2.1.1.107). Catalysed by uroporphyrin-III C-methyltransferase / precorrin-2 dehydrogenase / sirohydrochlorin ferrochelatase: ZZ6_1183; uroporphyrin-III C-methyltransferase: ZZ6_0073.
7. Precorrin 2 => Sirohydrochlorin. Precorrin 2 + NAD+ <=> Sirohydrochlorin + NADH + H+ (R03947, EC 1.3.1.76). Catalysed by uroporphyrin-III C-methyltransferase / precorrin-2 dehydrogenase / sirohydrochlorin ferrochelatase: ZZ6_1183.
8. Sirohydrochlorin => Siroheme. Siroheme + 2 H+ <=> Fe2+ + Sirohydrochlorin (R02864, EC 4.99.1.4). Catalysed by uroporphyrin-III C-methyltransferase / precorrin-2 dehydrogenase / sirohydrochlorin ferrochelatase: ZZ6_1183.

[Ubiquinone biosynthesis, O2-independent, prokaryotes, chorismate (+ polyprenyl-PP) => ubiquinol (module M00989, partly present)]
1. Chorismate <=> 4-Hydroxybenzoate. Reaction R01302. No gene is listed for this step.
2. 4-Hydroxybenzoate + all-trans-Polyprenyl diphosphate => 4-Hydroxy-3-polyprenylbenzoate. Reaction R05000 (ZZ6_1662), as in step 2 of module M00117.
3. 4-Hydroxy-3-polyprenylbenzoate => 2-Polyprenylphenol. Reaction R04985. No gene is listed for this step.
4. 2-Polyprenylphenol => 2-Polyprenyl-6-hydroxyphenol. 2-Polyprenylphenol + Prephenate + Acceptor <=> 2-Polyprenyl-6-hydroxyphenol + Phenylpyruvate + CO2 + Reduced acceptor (R13439, EC 1.97.1.15). Catalysed by 2-(all-trans-polyprenyl)phenol 6-hydroxylase (prephenate) UbiU: ZZ6_1224; 2-(all-trans-polyprenyl)phenol 6-hydroxylase (prephenate) UbiV: ZZ6_1225.
5. 2-Polyprenyl-6-hydroxyphenol => 2-Polyprenyl-6-methoxyphenol. Reaction R08769 (ZZ6_1461), as in step 5 of module M00117.
6. 2-Polyprenyl-6-methoxyphenol => 2-Methoxy-6-all-trans-polyprenyl-1,4-benzoquinol. 2-Polyprenyl-6-methoxyphenol + Prephenate + Acceptor <=> 2-Methoxy-6-all-trans-polyprenyl-1,4-benzoquinol + Phenylpyruvate + CO2 + Reduced acceptor (R13440, EC 1.97.1.15). Catalysed by 2-(all-trans-polyprenyl)phenol 6-hydroxylase (prephenate) UbiU: ZZ6_1224; 2-(all-trans-polyprenyl)phenol 6-hydroxylase (prephenate) UbiV: ZZ6_1225.
7. 2-Methoxy-6-all-trans-polyprenyl-1,4-benzoquinol => 5-Methoxy-2-methyl-3-(all-trans-polyprenyl)benzene-1,4-diol. Reaction R09737 (ZZ6_0144), as in step 7 of module M00117.
8. 5-Methoxy-2-methyl-3-(all-trans-polyprenyl)benzene-1,4-diol => 3-Demethylubiquinol. 5-Methoxy-2-methyl-3-(all-trans-polyprenyl)benzene-1,4-diol + Prephenate + Acceptor <=> 3-Demethylubiquinol + Phenylpyruvate + CO2 + Reduced acceptor (R13441, EC 1.97.1.15). Catalysed by 2-(all-trans-polyprenyl)phenol 6-hydroxylase (prephenate) UbiU: ZZ6_1224; 2-(all-trans-polyprenyl)phenol 6-hydroxylase (prephenate) UbiV: ZZ6_1225.
9. 3-Demethylubiquinol => Ubiquinol. Reaction R12657 (ZZ6_1461), as in step 9 of module M00117.

[Thiamine biosynthesis, prokaryotes, AIR (+ DXP/tyrosine) => TMP/TPP (module M00127, partly present)]
1. Sulfur-carrier protein => Adenylyl-[sulfur-carrier protein]. Reaction R07459. No gene is listed for this step.
2. Adenylyl-[sulfur-carrier protein] => Thiocarboxy-[sulfur-carrier protein]. Reaction R07461. No gene is listed for this step.
3. New starting compound: L-Tyrosine => Iminoglycine. Reaction R10246. No gene is listed for this step.
4. 1-Deoxy-D-xylulose 5-phosphate + Iminoglycine + Thiocarboxy-[sulfur-carrier protein] => 2-[(2R,5Z)-2-Carboxy-4-methylthiazol-5(2H)-ylidene]ethyl phosphate. 1-Deoxy-D-xylulose 5-phosphate + Iminoglycine + Thiocarboxy-[sulfur-carrier protein] <=> 2-[(2R,5Z)-2-Carboxy-4-methylthiazol-5(2H)-ylidene]ethyl phosphate + Sulfur-carrier protein + 2 H2O (R10247, EC 2.8.1.10). Catalysed by thiazole synthase: ZZ6_0547.
5. 2-[(2R,5Z)-2-Carboxy-4-methylthiazol-5(2H)-ylidene]ethyl phosphate => 2-(2-Carboxy-4-methylthiazol-5-yl)ethyl phosphate. Reaction R09977. No gene is listed for this step.
6. New starting compound: Aminoimidazole ribotide => 4-Amino-2-methyl-5-(phosphooxymethyl)pyrimidine. Aminoimidazole ribotide + S-Adenosyl-L-methionine <=> 4-Amino-2-methyl-5-(phosphooxymethyl)pyrimidine + 5'-Deoxyadenosine + L-Methionine + Formate + CO (R03472, EC 4.1.99.17). Catalysed by phosphomethylpyrimidine synthase: ZZ6_1039.
7. 4-Amino-2-methyl-5-(phosphooxymethyl)pyrimidine => 4-Amino-5-hydroxymethyl-2-methylpyrimidine diphosphate. ATP + 4-Amino-2-methyl-5-(phosphooxymethyl)pyrimidine <=> ADP + 4-Amino-5-hydroxymethyl-2-methylpyrimidine diphosphate (R04509, EC 2.7.4.7). Catalysed by hydroxymethylpyrimidine/phosphomethylpyrimidine kinase: ZZ6_0307.
8. 4-Amino-5-hydroxymethyl-2-methylpyrimidine diphosphate + 2-(2-Carboxy-4-methylthiazol-5-yl)ethyl phosphate => Thiamin monophosphate. 4-Amino-5-hydroxymethyl-2-methylpyrimidine diphosphate + 2-(2-Carboxy-4-methylthiazol-5-yl)ethyl phosphate <=> Thiamin monophosphate + Diphosphate + CO2 (R10712, EC 2.5.1.3). Catalysed by thiamine-phosphate pyrophosphorylase: ZZ6_0909, ZZ6_1656.
9. Thiamin monophosphate => Thiamin diphosphate. ATP + Thiamin monophosphate <=> ADP + Thiamin diphosphate (R00617, EC 2.7.4.16). Catalysed by thiamine-monophosphate kinase: ZZ6_1546.

[Pyridoxal phosphate biosynthesis, erythrose-4P => pyridoxal-P (module M00124, partly present)]
1. D-Erythrose 4-phosphate <=> 4-Phospho-D-erythronate. Reaction R01825. No gene is listed for this step.
2. 4-Phospho-D-erythronate <=> 2-Oxo-3-hydroxy-4-phosphobutanoate. Reaction R04210. No gene is listed for this step.
3. 2-Oxo-3-hydroxy-4-phosphobutanoate <=> O-Phospho-4-hydroxy-L-threonine. O-Phospho-4-hydroxy-L-threonine + 2-Oxoglutarate <=> 2-Oxo-3-hydroxy-4-phosphobutanoate + L-Glutamate (R05085, EC 2.6.1.52). Catalysed by phosphoserine aminotransferase: ZZ6_1433.
4. O-Phospho-4-hydroxy-L-threonine => 2-Amino-3-oxo-4-phosphonooxybutyrate. O-Phospho-4-hydroxy-L-threonine + NAD+ <=> 2-Amino-3-oxo-4-phosphonooxybutyrate + NADH + H+ (R05681, EC 1.1.1.262). Catalysed by 4-hydroxythreonine-4-phosphate dehydrogenase: ZZ6_0038.
5. 2-Amino-3-oxo-4-phosphonooxybutyrate => 3-Amino-2-oxopropyl phosphate. 2-Amino-3-oxo-4-phosphonooxybutyrate <=> 3-Amino-2-oxopropyl phosphate + CO2 (R07406, EC 1.1.1.262). Catalysed by 4-hydroxythreonine-4-phosphate dehydrogenase: ZZ6_0038.
6. 3-Amino-2-oxopropyl phosphate => Pyridoxine phosphate. 3-Amino-2-oxopropyl phosphate + 1-Deoxy-D-xylulose 5-phosphate <=> Pyridoxine phosphate + Orthophosphate + 2 H2O (R05838, EC 2.6.99.2). Catalysed by pyridoxine 5-phosphate synthase: ZZ6_1410.
7. Pyridoxine phosphate => Pyridoxal phosphate. Pyridoxine phosphate + Oxygen <=> Hydrogen peroxide + Pyridoxal phosphate (R00278, EC 1.4.3.5). Catalysed by pyridoxamine 5'-phosphate oxidase: ZZ6_0443.

[Adenine ribonucleotide biosynthesis, IMP => ADP,ATP (module M00049, partly present)]
1. IMP => N6-(1,2-Dicarboxyethyl)-AMP. GTP + IMP + L-Aspartate <=> GDP + Orthophosphate + N6-(1,2-Dicarboxyethyl)-AMP (R01135, EC 6.3.4.4). Catalysed by adenylosuccinate synthase: ZZ6_1430.
2. N6-(1,2-Dicarboxyethyl)-AMP => AMP. N6-(1,2-Dicarboxyethyl)-AMP <=> Fumarate + AMP (R01083, EC 4.3.2.2). Catalysed by adenylosuccinate lyase: ZZ6_0617.
3. AMP => ADP. ATP + AMP <=> 2 ADP (R00127, EC 2.7.4.3). Catalysed by adenylate kinase: ZZ6_0727.
4. ADP => ATP. Reaction R00331. No gene is listed for this step.

[Pyrimidine ribonucleotide biosynthesis, UMP => UDP/UTP,CDP/CTP (module M00052, partly present)]
1. UMP <=> UDP. ATP + UMP <=> ADP + UDP (R00158, EC 2.7.4.22). Catalysed by uridylate kinase: ZZ6_0174.
2. UDP <=> UTP. Reaction R00156. No gene is listed for this step.
3. UTP => CTP. ATP + UTP + Ammonia <=> ADP + Orthophosphate + CTP (R00571, EC 6.3.4.2). Catalysed by CTP synthase: ZZ6_0800. Alternatively: ATP + UTP + L-Glutamine + H2O <=> ADP + Orthophosphate + CTP + L-Glutamate (R00573, EC 6.3.4.2). Catalysed by CTP synthase: ZZ6_0800.
4. CTP <=> CDP. Reaction R00570. No gene is listed for this step.

[Further reactions]
  Hydrogenobyrinate a,c diamide => Cob(II)yrinate a,c diamide. Hydrogenobyrinate a,c diamide + Cobalt ion + ATP + H2O <=> Cob(II)yrinate a,c diamide + Orthophosphate + ADP + H+ (R05227, EC 6.6.1.2). Catalysed by cobaltochelatase CobS: ZZ6_1554; cobaltochelatase CobT: ZZ6_1555.
  Demethylmenaquinol => Menaquinol. Demethylmenaquinol + S-Adenosyl-L-methionine <=> Menaquinol + S-Adenosyl-L-homocysteine (R09736, EC 2.1.1.163). Catalysed by demethylmenaquinone methyltransferase / 2-methoxy-6-polyprenyl-1,4-benzoquinol methylase: ZZ6_0144.
  Cob(II)yrinate a,c diamide => Adenosyl cobyrinate a,c diamide. 2 ATP + 2 Cob(II)yrinate a,c diamide + [Reduced NADPH---hemoprotein reductase] <=> 2 Triphosphate + 2 Adenosyl cobyrinate a,c diamide + [Oxidized NADPH---hemoprotein reductase] (R12184, EC 2.5.1.17). Catalysed by cob(I)alamin adenosyltransferase: ZZ6_1597.
  Coproporphyrin III => Fe-coproporphyrin III. Fe-coproporphyrin III + 2 H+ <=> Coproporphyrin III + Fe2+ (R11329, EC 4.99.1.9). Catalysed by protoporphyrin/coproporphyrin ferrochelatase: ZZ6_0931.
  Glycine => 5-Aminolevulinate. Succinyl-CoA + Glycine <=> 5-Aminolevulinate + CoA + CO2 (R00830, EC 2.3.1.37). Catalysed by 5-aminolevulinate synthase: ZZ6_0134.
  D-Glucose 1-phosphate => UDP-glucose. UTP + D-Glucose 1-phosphate <=> Diphosphate + UDP-glucose (R00289, EC 2.7.7.9). Catalysed by UTP--glucose-1-phosphate uridylyltransferase: ZZ6_1357.
  UDP-glucose => UDP-glucuronate. UDP-glucose + H2O + 2 NAD+ <=> UDP-glucuronate + 2 NADH + 2 H+ (R00286, EC 1.1.1.22). Catalysed by UDPglucose 6-dehydrogenase: ZZ6_0474.
  L-Gulonate => L-Gulono-1,4-lactone. L-Gulono-1,4-lactone + H2O <=> L-Gulonate (R02933, EC 3.1.1.17). Catalysed by gluconolactonase: ZZ6_1466.
  L-Valine <=> 3-Methyl-2-oxobutanoic acid. L-Valine + 2-Oxoglutarate <=> 3-Methyl-2-oxobutanoic acid + L-Glutamate (R01214, EC 2.6.1.42). Catalysed by branched-chain amino acid aminotransferase: ZZ6_0388, ZZ6_1088.
  8-Amino-7-(carboxyamino)nonanoate => Dethiobiotin. 8-Amino-7-(carboxyamino)nonanoate + ATP <=> Dethiobiotin + ADP + Orthophosphate (R12934, EC 6.3.3.3). Catalysed by dethiobiotin synthetase: ZZ6_1235.
  Chorismate => 4-Amino-4-deoxychorismate. Chorismate + L-Glutamine <=> 4-Amino-4-deoxychorismate + L-Glutamate (R01716, EC 2.6.1.85). Catalysed by para-aminobenzoate synthetase component II: ZZ6_1089; para-aminobenzoate synthetase component I: ZZ6_1090.
  4-Amino-4-deoxychorismate => 4-Aminobenzoate. 4-Amino-4-deoxychorismate <=> 4-Aminobenzoate + Pyruvate (R05553, EC 4.1.3.38). Catalysed by 4-amino-4-deoxychorismate lyase: ZZ6_0903.
  Phylloquinone => Phylloquinol. Phylloquinone + NADH + H+ <=> Phylloquinol + NAD+ (R03816, EC 1.6.5.2). Catalysed by NAD(P)H dehydrogenase (quinone): ZZ6_0019.
  GTP => 7,8-Dihydroneopterin 3'-triphosphate. GTP + H2O <=> 7,8-Dihydroneopterin 3'-triphosphate + Formate (R00424, EC 3.5.4.16). Catalysed by GTP cyclohydrolase IA: ZZ6_0106.
  7,8-Dihydroneopterin 3'-triphosphate => 6-Pyruvoyltetrahydropterin. 7,8-Dihydroneopterin 3'-triphosphate <=> 6-Pyruvoyltetrahydropterin + Triphosphate (R04286, EC 4.2.3.12). Catalysed by 6-pyruvoyltetrahydropterin/6-carboxytetrahydropterin synthase: ZZ6_0475.
  4-Methyl-5-(2-phosphooxyethyl)thiazole + 4-Amino-5-hydroxymethyl-2-methylpyrimidine diphosphate => Thiamin monophosphate. 4-Amino-5-hydroxymethyl-2-methylpyrimidine diphosphate + 4-Methyl-5-(2-phosphooxyethyl)thiazole <=> Diphosphate + Thiamin monophosphate (R03223, EC 2.5.1.3). Catalysed by thiamine-phosphate pyrophosphorylase: ZZ6_0909, ZZ6_1656.
  Menaquinone => Menaquinol. Menaquinone + H+ + NADH <=> Menaquinol + NAD+ (R02964, EC 1.6.5.2). Catalysed by NAD(P)H dehydrogenase (quinone): ZZ6_0019.
  NAD+ => NADP+. ATP + NAD+ <=> ADP + NADP+ (R00104, EC 2.7.1.23). Catalysed by NAD+ kinase: ZZ6_0022.
  Dihydrofolate <=> Folate. Dihydrofolate + NAD+ <=> Folate + NADH + H+ (R02235, EC 1.5.1.3). Catalysed by dihydrofolate reductase: ZZ6_0919.
  Folate => Tetrahydrofolate. Tetrahydrofolate + 2 NAD+ <=> Folate + 2 NADH + 2 H+ (R00937, EC 1.5.1.3). Catalysed by dihydrofolate reductase: ZZ6_0919.
  Tetrahydrofolate <=> THF-L-glutamate. ATP + Tetrahydrofolate + L-Glutamate <=> ADP + Orthophosphate + THF-L-glutamate (R00942, EC 6.3.2.17). Catalysed by dihydrofolate synthase / folylpolyglutamate synthase: ZZ6_0688.
  Folate => Tetrahydrofolate. Tetrahydrofolate + 2 NADP+ <=> Folate + 2 NADPH + 2 H+ (R00940, EC 1.5.1.3). Catalysed by dihydrofolate reductase: ZZ6_0919.
  Dihydrofolate <=> Folate. Dihydrofolate + NADP+ <=> Folate + NADPH + H+ (R02236, EC 1.5.1.3). Catalysed by dihydrofolate reductase: ZZ6_0919.
  UDP-glucuronate <=> UDP-D-galacturonate (R01385, EC 5.1.3.6). Catalysed by UDP-glucuronate 4-epimerase: ZZ6_0360.
  4-Amino-5-hydroxymethyl-2-methylpyrimidine => 4-Amino-2-methyl-5-(phosphooxymethyl)pyrimidine. ATP + 4-Amino-5-hydroxymethyl-2-methylpyrimidine <=> ADP + 4-Amino-2-methyl-5-(phosphooxymethyl)pyrimidine (R03471, EC 2.7.1.49). Catalysed by hydroxymethylpyrimidine/phosphomethylpyrimidine kinase: ZZ6_0307.
  Enzyme N6-(dihydrolipoyl)lysine <=> Enzyme N6-(lipoyl)lysine. Enzyme N6-(dihydrolipoyl)lysine + NAD+ <=> Enzyme N6-(lipoyl)lysine + NADH + H+ (R07618, EC 1.8.1.4). Catalysed by dihydrolipoyl dehydrogenase: ZZ6_0755.
  L-Methionine => S-Adenosyl-L-methionine. Orthophosphate + Diphosphate + S-Adenosyl-L-methionine <=> ATP + L-Methionine + H2O (R00177, EC 2.5.1.6). Catalysed by S-adenosylmethionine synthetase: ZZ6_0965.
  Cob(I)alamin => Cobamide coenzyme. ATP + Cob(I)alamin <=> Triphosphate + Cobamide coenzyme (R01492, EC 2.5.1.17). Catalysed by cob(I)alamin adenosyltransferase: ZZ6_1597.
  L-Cysteine => [Enzyme]-S-sulfanylcysteine. [Enzyme]-cysteine + L-Cysteine <=> [Enzyme]-S-sulfanylcysteine + L-Alanine (R07460, EC 2.8.1.7). Catalysed by cysteine desulfurase: ZZ6_0288, ZZ6_0436.
  7,8-Dihydrobiopterin => Tetrahydrobiopterin. Tetrahydrobiopterin + NADP+ <=> 7,8-Dihydrobiopterin + NADPH + H+ (R11765, EC 1.5.1.3). Catalysed by dihydrofolate reductase: ZZ6_0919.
  THF-polyglutamate <=> THF-polyglutamate. ATP + THF-polyglutamate(n) + L-Glutamate <=> ADP + Orthophosphate + THF-polyglutamate(n+1) (R04241, EC 6.3.2.17). Catalysed by dihydrofolate synthase / folylpolyglutamate synthase: ZZ6_0688.

[Modules complete in this genome]
  C1-unit interconversion, prokaryotes (M00140)
  NAD biosynthesis, aspartate => quinolinate => NAD (M00115)
  Glutathione biosynthesis, glutamate => glutathione (M00118)
  Coenzyme A biosynthesis, pantothenate => CoA (M00120)
  Biotin biosynthesis, pimeloyl-ACP/CoA => biotin (M00123)
  Pimeloyl-ACP biosynthesis, BioC-BioH pathway, malonyl-ACP => pimeloyl-ACP (M00572)
  Lipoic acid biosynthesis, plants and bacteria, octanoyl-ACP => dihydrolipoyl-E2/H (M00881)
